One subsystem of EMBL GEMs Stenotrophomonas rhizophila QL P4, a genome-scale metabolic model of Stenotrophomonas rhizophila QL P4: 161 reactions and 18 genes.
The model file names no subsystems; reactions are grouped by the subsystem or pathway that their identifiers have in BiGG, VMH, KEGG or MetaCyc, so a group may be only a fragment of its pathway.

1. 2-acyl-glycerophospho-ethanolamine acyltransferase (n-C12:0)
   2-Acyl-sn-glycero-3-phosphoethanolamine (n-C12:0) + ATP + Dodecanoate (n-C12:0) => AMP + Phosphatidylethanolamine (didodecanoyl, n-C12:0) + Diphosphate  (cytosol)
   Genes: WP_068854267.1

2. 2-acyl-glycerophospho-ethanolamine acyltransferase (n-C14:0)
   2-Acyl-sn-glycero-3-phosphoethanolamine (n-C14:0) + ATP + Tetradecanoate (n-C14:0) => AMP + Phosphatidylethanolamine (ditetradecanoyl, n-C14:0) + Diphosphate  (cytosol)
   Genes: WP_068854267.1

3. 2-acyl-glycerophospho-ethanolamine acyltransferase (n-C14:1)
   2-Acyl-sn-glycero-3-phosphoethanolamine (n-C14:1) + ATP + Tetradecenoate (n-C14:1) => AMP + Phosphatidylethanolamine (ditetradec-7-enoyl, n-C14:1) + Diphosphate  (cytosol)
   Genes: WP_068854267.1

4. 2-acyl-glycerophospho-ethanolamine acyltransferase (n-C16:1)
   2-Acyl-sn-glycero-3-phosphoethanolamine (n-C16:1) + ATP + Hexadecenoate (n-C16:1) => AMP + Phosphatidylethanolamine (dihexadec-9enoyl, n-C16:1) + Diphosphate  (cytosol)
   Genes: WP_068854267.1

5. 2-acyl-glycerophospho-ethanolamine acyltransferase (n-C18:1)
   2-Acyl-sn-glycero-3-phosphoethanolamine (n-C18:1) + ATP + Octadecenoate (n-C18:1) => AMP + Phosphatidylethanolamine (dioctadec-11-enoyl, n-C18:1) + Diphosphate  (cytosol)
   Genes: WP_068854267.1

6. 2-acyl-glycerophospho-glycerol acyltransferase (n-C12:0)
   2-Acyl-sn-glycero-3-phosphoglycerol (n-C12:0) + ATP + Dodecanoate (n-C12:0) => AMP + Phosphatidylglycerol (didodecanoyl, n-C12:0) + Diphosphate  (cytosol)
   Genes: WP_068854267.1

7. 2-acyl-glycerophospho-glycerol acyltransferase (n-C14:0)
   2-Acyl-sn-glycero-3-phosphoglycerol (n-C14:0) + ATP + Tetradecanoate (n-C14:0) => AMP + Phosphatidylglycerol (ditetradecanoyl, n-C14:0) + Diphosphate  (cytosol)
   Genes: WP_068854267.1

8. 2-acyl-glycerophospho-glycerol acyltransferase (n-C14:1)
   2-Acyl-sn-glycero-3-phosphoglycerol (n-C14:1) + ATP + Tetradecenoate (n-C14:1) => AMP + Phosphatidylglycerol (ditetradec-7-enoyl, n-C14:1) + Diphosphate  (cytosol)
   Genes: WP_068854267.1

9. 2-acyl-glycerophospho-glycerol acyltransferase (n-C16:1)
   2-Acyl-sn-glycero-3-phosphoglycerol (n-C16:1) + ATP + Hexadecenoate (n-C16:1) => AMP + Phosphatidylglycerol (dihexadec-9-enoyl, n-C16:1) + Diphosphate  (cytosol)
   Genes: WP_068854267.1

10. 2-acyl-glycerophospho-glycerol acyltransferase (n-C18:1)
   2-Acyl-sn-glycero-3-phosphoglycerol (n-C18:1) + ATP + Octadecenoate (n-C18:1) => AMP + Phosphatidylglycerol (dioctadec-11-enoyl, n-C18:1) + Diphosphate  (cytosol)
   Genes: WP_068854267.1

11. Glycerol-3-phosphate dehydrogenase (NADP), EC 1.1.1.94
   Dihydroxyacetone phosphate + H+ + NADPH => Glycerol 3-phosphate + NADP+  (cytosol)
   Genes: WP_068848280.1

12. Glycerol-3-phosphate acyltransferase (C12:0), EC 2.3.1.15
   Dodecanoyl-ACP (n-C12:0ACP) + Glycerol 3-phosphate => 1-dodecanoyl-sn-glycerol 3-phosphate + Acyl carrier protein  (cytosol)
   Genes: WP_068848153.1

13. 1-tetradecanoyl-sn-glycerol 3-phosphate O-acyltransferase (n-C12:0), EC 2.3.1.51
   1-dodecanoyl-sn-glycerol 3-phosphate + Dodecanoyl-ACP (n-C12:0ACP) => Acyl carrier protein + 1,2-didodecanoyl-sn-glycerol 3-phosphate  (cytosol)
   Genes: WP_068854884.1

14. CDP-diacylglycerol synthetase (n-C12:0), EC 2.7.7.41
   CTP + H+ + 1,2-didodecanoyl-sn-glycerol 3-phosphate => CDP-1,2-didodecanoylglycerol + Diphosphate  (cytosol)
   Genes: WP_068850477.1

15. Phosphatidylglycerol synthase (n-C12:0), EC 2.7.8.5
   CDP-1,2-didodecanoylglycerol + Glycerol 3-phosphate => CMP + H+ + Phosphatidylglycerophosphate (didodecanoyl, n-C12:0)  (cytosol)
   Genes: WP_068850761.1

16. Phosphatidylglycerol phosphate phosphatase (n-C14:0), EC 3.1.3.27
   H2O + Phosphatidylglycerophosphate (didodecanoyl, n-C12:0) => Phosphatidylglycerol (didodecanoyl, n-C12:0) + Phosphate  (cytosol)
   Genes: WP_068849550.1

17. Phosphatidylserine syntase (n-C12:0), EC 2.7.8.8
   CDP-1,2-didodecanoylglycerol + L-Serine => CMP + H+ + Phosphatidylserine (didodecanoyl, n-C12:0)  (cytosol)
   Genes: WP_068849124.1

18. Phosphatidylserine decarboxylase (n-C12:0), EC 4.1.1.65
   H+ + Phosphatidylserine (didodecanoyl, n-C12:0) => CO2 + Phosphatidylethanolamine (didodecanoyl, n-C12:0)  (cytosol)
   Genes: WP_068853465.1

19. Phosphatidate phosphatase (n-C12:0)
   H2O + 1,2-didodecanoyl-sn-glycerol 3-phosphate => 1,2-Diacyl-sn-glycerol (didodecanoyl, n-C12:0) + Phosphate  (cytosol)
   Genes: WP_068849550.1

20. Diacylglycerol kinase (n-C12:0)
   1,2-Diacyl-sn-glycerol (didodecanoyl, n-C12:0) + ATP => ADP + H+ + 1,2-didodecanoyl-sn-glycerol 3-phosphate  (cytosol)
   Genes: WP_068849312.1

21. Glycerol-3-phosphate acyltransferase (C14:0), EC 2.3.1.15
   Glycerol 3-phosphate + Myristoyl-ACP (n-C14:0ACP) => 1-tetradecanoyl-sn-glycerol 3-phosphate + Acyl carrier protein  (cytosol)

22. 1-tetradecanoyl-sn-glycerol 3-phosphate O-acyltransferase (n-C14:0), EC 2.3.1.51
   1-tetradecanoyl-sn-glycerol 3-phosphate + Myristoyl-ACP (n-C14:0ACP) => Acyl carrier protein + 1,2-ditetradecanoyl-sn-glycerol 3-phosphate  (cytosol)
   Genes: WP_068854884.1

23. CDP-diacylglycerol synthetase (n-C14:0), EC 2.7.7.41
   CTP + H+ + 1,2-ditetradecanoyl-sn-glycerol 3-phosphate => CDP-1,2-ditetradecanoylglycerol + Diphosphate  (cytosol)
   Genes: WP_068850477.1

24. Phosphatidylglycerol synthase (n-C14:0)
   CDP-1,2-ditetradecanoylglycerol + Glycerol 3-phosphate => CMP + H+ + Phosphatidylglycerophosphate (ditetradecanoyl, n-C14:0)  (cytosol)
   Genes: WP_068850761.1

25. Phosphatidylglycerol phosphate phosphatase (n-C14:0)
   H2O + Phosphatidylglycerophosphate (ditetradecanoyl, n-C14:0) => Phosphatidylglycerol (ditetradecanoyl, n-C14:0) + Phosphate  (cytosol)
   Genes: WP_068849550.1

26. Phosphatidylserine syntase (n-C14:0)
   CDP-1,2-ditetradecanoylglycerol + L-Serine => CMP + H+ + Phosphatidylserine (ditetradecanoyl, n-C14:0)  (cytosol)

27. Phosphatidylserine decarboxylase (n-C14:0)
   H+ + Phosphatidylserine (ditetradecanoyl, n-C14:0) => CO2 + Phosphatidylethanolamine (ditetradecanoyl, n-C14:0)  (cytosol)
   Genes: WP_068853465.1

28. Phosphatidate phosphatase (n-C14:0)
   H2O + 1,2-ditetradecanoyl-sn-glycerol 3-phosphate => 1,2-Diacyl-sn-glycerol (ditetradecanoyl, n-C14:0) + Phosphate  (cytosol)
   Genes: WP_068849550.1

29. Diacylglycerol kinase (n-C14:0)
   1,2-Diacyl-sn-glycerol (ditetradecanoyl, n-C14:0) + ATP => ADP + H+ + 1,2-ditetradecanoyl-sn-glycerol 3-phosphate  (cytosol)
   Genes: WP_068849312.1

30. Glycerol-3-phosphate acyltransferase (C14:1), EC 2.3.1.15
   Glycerol 3-phosphate + Cis-tetradec-7-enoyl-[acyl-carrier protein] (n-C14:1) => 1-tetradec-7-enoyl-sn-glycerol 3-phosphate + Acyl carrier protein  (cytosol)

31. 1-tetradec-7-enoyl-sn-glycerol 3-phosphate O-acyltransferase (n-C14:1), EC 2.3.1.51
   1-tetradec-7-enoyl-sn-glycerol 3-phosphate + Cis-tetradec-7-enoyl-[acyl-carrier protein] (n-C14:1) => Acyl carrier protein + 1,2-ditetradec-7-enoyl-sn-glycerol 3-phosphate  (cytosol)
   Genes: WP_068854884.1

32. CDP-diacylglycerol synthetase (n-C14:1), EC 2.7.7.41
   CTP + H+ + 1,2-ditetradec-7-enoyl-sn-glycerol 3-phosphate => CDP-1,2-ditetradec-7-enoylglycerol + Diphosphate  (cytosol)
   Genes: WP_068850477.1

33. Phosphatidylglycerol synthase (n-C14:1)
   CDP-1,2-ditetradec-7-enoylglycerol + Glycerol 3-phosphate => CMP + H+ + Phosphatidylglycerophosphate (ditetradec-7-enoyl, n-C14:1)  (cytosol)
   Genes: WP_068850761.1

34. Phosphatidylglycerol phosphate phosphatase (n-C14:1)
   H2O + Phosphatidylglycerophosphate (ditetradec-7-enoyl, n-C14:1) => Phosphatidylglycerol (ditetradec-7-enoyl, n-C14:1) + Phosphate  (cytosol)
   Genes: WP_068849550.1

35. Phosphatidylserine syntase (n-C14:1)
   CDP-1,2-ditetradec-7-enoylglycerol + L-Serine => CMP + H+ + Phosphatidylserine (ditetradec-7-enoyl, n-C14:1)  (cytosol)

36. Phosphatidylserine decarboxylase (n-C14:1)
   H+ + Phosphatidylserine (ditetradec-7-enoyl, n-C14:1) => CO2 + Phosphatidylethanolamine (ditetradec-7-enoyl, n-C14:1)  (cytosol)
   Genes: WP_068853465.1

37. Phosphatidate phosphatase (n-C14:1)
   H2O + 1,2-ditetradec-7-enoyl-sn-glycerol 3-phosphate => 1,2-Diacyl-sn-glycerol (ditetradec-7-enoyl, n-C14:1) + Phosphate  (cytosol)
   Genes: WP_068849550.1

38. Diacylglycerol kinase (n-C14:1)
   1,2-Diacyl-sn-glycerol (ditetradec-7-enoyl, n-C14:1) + ATP => ADP + H+ + 1,2-ditetradec-7-enoyl-sn-glycerol 3-phosphate  (cytosol)
   Genes: WP_068849312.1

39. Glycerol-3-phosphate acyltransferase (C16:0), EC 2.3.1.15
   Glycerol 3-phosphate + Palmitoyl-ACP (n-C16:0ACP) => 1-hexadecanoyl-sn-glycerol 3-phosphate + Acyl carrier protein  (cytosol)
   Genes: WP_068848153.1

40. 1-hexadecanoyl-sn-glycerol 3-phosphate O-acyltransferase (n-C16:0), EC 2.3.1.51
   1-hexadecanoyl-sn-glycerol 3-phosphate + Palmitoyl-ACP (n-C16:0ACP) => Acyl carrier protein + 1,2-dihexadecanoyl-sn-glycerol 3-phosphate  (cytosol)
   Genes: WP_068854884.1

41. CDP-diacylglycerol synthetase (n-C16:0), EC 2.7.7.41
   CTP + H+ + 1,2-dihexadecanoyl-sn-glycerol 3-phosphate => CDP-1,2-dihexadecanoylglycerol + Diphosphate  (cytosol)
   Genes: WP_068850477.1

42. CDPPT160
   CDP-1,2-dihexadecanoylglycerol + Myo-Inositol => CMP + H+ + Phosphatidyl 1D myo inositol  (cytosol)

43. Phosphatidylglycerol synthase (n-C16:0), EC 2.7.8.5
   CDP-1,2-dihexadecanoylglycerol + Glycerol 3-phosphate => CMP + H+ + Phosphatidylglycerophosphate (dihexadecanoyl, n-C16:0)  (cytosol)
   Genes: WP_068850761.1

44. Phosphatidylglycerol phosphate phosphatase (n-C16:0), EC 3.1.3.27
   H2O + Phosphatidylglycerophosphate (dihexadecanoyl, n-C16:0) => Phosphatidylglycerol (dihexadecanoyl, n-C16:0) + Phosphate  (cytosol)
   Genes: WP_068849550.1

45. Phosphatidylserine syntase (n-C16:0), EC 2.7.8.8
   CDP-1,2-dihexadecanoylglycerol + L-Serine => CMP + H+ + Phosphatidylserine (dihexadecanoyl, n-C16:0)  (cytosol)
   Genes: WP_068849124.1

46. Phosphatidylserine decarboxylase (n-C16:0), EC 4.1.1.65
   H+ + Phosphatidylserine (dihexadecanoyl, n-C16:0) => CO2 + Phosphatidylethanolamine (dihexadecanoyl, n-C16:0)  (cytosol)
   Genes: WP_068853465.1

47. Phosphatidate phosphatase (n-C16:0), EC 3.1.3.4
   H2O + 1,2-dihexadecanoyl-sn-glycerol 3-phosphate => 1,2-Diacyl-sn-glycerol (dihexadecanoyl, n-C16:0) + Phosphate  (cytosol)
   Genes: WP_068849550.1 or WP_068854493.1

48. Diacylglycerol kinase (n-C16:0), EC 2.7.1.107
   1,2-Diacyl-sn-glycerol (dihexadecanoyl, n-C16:0) + ATP => ADP + H+ + 1,2-dihexadecanoyl-sn-glycerol 3-phosphate  (cytosol)
   Genes: WP_068849312.1

49. Glycerol-3-phosphate acyltransferase (C16:1), EC 2.3.1.15
   Glycerol 3-phosphate + Cis-hexadec-9-enoyl-[acyl-carrier protein] (n-C16:1) => 1-hexadec-9-enoyl-sn-glycerol 3-phosphate + Acyl carrier protein  (cytosol)
   Genes: WP_068848153.1

50. 1-hexadec-7-enoyl-sn-glycerol 3-phosphate O-acyltransferase (n-C16:1), EC 2.3.1.51
   1-hexadec-9-enoyl-sn-glycerol 3-phosphate + Cis-hexadec-9-enoyl-[acyl-carrier protein] (n-C16:1) => Acyl carrier protein + 1,2-dihexadec-9-enoyl-sn-glycerol 3-phosphate  (cytosol)
   Genes: WP_068854884.1

51. CDP-diacylglycerol synthetase (n-C16:1), EC 2.7.7.41
   CTP + H+ + 1,2-dihexadec-9-enoyl-sn-glycerol 3-phosphate => CDP-1,2-dihexadec-9-enoylglycerol + Diphosphate  (cytosol)
   Genes: WP_068850477.1

52. Phosphatidylglycerol synthase (n-C16:1), EC 2.7.8.5
   CDP-1,2-dihexadec-9-enoylglycerol + Glycerol 3-phosphate => CMP + H+ + Phosphatidylglycerophosphate (dihexadec-9-enoyl, n-C16:1)  (cytosol)
   Genes: WP_068850761.1

53. Phosphatidylglycerol phosphate phosphatase (n-C16:1), EC 3.1.3.27
   H2O + Phosphatidylglycerophosphate (dihexadec-9-enoyl, n-C16:1) => Phosphatidylglycerol (dihexadec-9-enoyl, n-C16:1) + Phosphate  (cytosol)
   Genes: WP_068849550.1

54. Phosphatidylserine syntase (n-C16:1), EC 2.7.8.8
   CDP-1,2-dihexadec-9-enoylglycerol + L-Serine => CMP + H+ + Phosphatidylserine (dihexadec-9-enoyl, n-C16:1)  (cytosol)
   Genes: WP_068849124.1

55. Phosphatidylserine decarboxylase (n-C16:1), EC 4.1.1.65
   H+ + Phosphatidylserine (dihexadec-9-enoyl, n-C16:1) => CO2 + Phosphatidylethanolamine (dihexadec-9enoyl, n-C16:1)  (cytosol)
   Genes: WP_068853465.1

56. Phosphatidate phosphatase (n-C16:1)
   H2O + 1,2-dihexadec-9-enoyl-sn-glycerol 3-phosphate => 1,2-Diacyl-sn-glycerol (dihexadec-9-enoyl, n-C16:1) + Phosphate  (cytosol)
   Genes: WP_068849550.1

57. Diacylglycerol kinase (n-C16:1)
   1,2-Diacyl-sn-glycerol (dihexadec-9-enoyl, n-C16:1) + ATP => ADP + H+ + 1,2-dihexadec-9-enoyl-sn-glycerol 3-phosphate  (cytosol)
   Genes: WP_068849312.1

58. Glycerol-3-phosphate acyltransferase (C18:0), EC 2.3.1.15
   Glycerol 3-phosphate + Octadecanoyl-ACP (n-C18:0ACP) => 1-octadecanoyl-sn-glycerol 3-phosphate + Acyl carrier protein  (cytosol)
   Genes: WP_068848153.1

59. 1-octadecanoyl-sn-glycerol 3-phosphate O-acyltransferase (n-C18:0), EC 2.3.1.51
   1-octadecanoyl-sn-glycerol 3-phosphate + Octadecanoyl-ACP (n-C18:0ACP) => Acyl carrier protein + 1,2-dioctadecanoyl-sn-glycerol 3-phosphate  (cytosol)
   Genes: WP_068854884.1

60. CDP-diacylglycerol synthetase (n-C18:0), EC 2.7.7.41
   CTP + H+ + 1,2-dioctadecanoyl-sn-glycerol 3-phosphate => CDP-1,2-dioctadecanoylglycerol + Diphosphate  (cytosol)
   Genes: WP_068850477.1

61. Phosphatidylglycerol synthase (n-C18:0), EC 2.7.8.5
   CDP-1,2-dioctadecanoylglycerol + Glycerol 3-phosphate => CMP + H+ + Phosphatidylglycerophosphate (dioctadecanoyl, n-C18:0)  (cytosol)
   Genes: WP_068850761.1

62. Phosphatidylglycerol phosphate phosphatase (n-C18:0), EC 3.1.3.27
   H2O + Phosphatidylglycerophosphate (dioctadecanoyl, n-C18:0) => Phosphatidylglycerol (dioctadecanoyl, n-C18:0) + Phosphate  (cytosol)
   Genes: WP_068849550.1

63. Phosphatidylserine syntase (n-C18:0), EC 2.7.8.8
   CDP-1,2-dioctadecanoylglycerol + L-Serine => CMP + H+ + Phosphatidylserine (dioctadecanoyl, n-C18:0)  (cytosol)
   Genes: WP_068849124.1

64. Phosphatidylserine decarboxylase (n-C18:0), EC 4.1.1.65
   H+ + Phosphatidylserine (dioctadecanoyl, n-C18:0) => CO2 + Phosphatidylethanolamine (dioctadecanoyl, n-C18:0)  (cytosol)
   Genes: WP_068853465.1

65. Phosphatidate phosphatase (n-C18:0)
   H2O + 1,2-dioctadecanoyl-sn-glycerol 3-phosphate => 1,2-Diacyl-sn-glycerol (dioctadecanoyl, n-C18:0) + Phosphate  (cytosol)
   Genes: WP_068849550.1

66. Diacylglycerol kinase (n-C18:0)
   1,2-Diacyl-sn-glycerol (dioctadecanoyl, n-C18:0) + ATP => ADP + H+ + 1,2-dioctadecanoyl-sn-glycerol 3-phosphate  (cytosol)
   Genes: WP_068849312.1

67. Glycerol-3-phosphate acyltransferase (C18:1), EC 2.3.1.15
   Glycerol 3-phosphate + Cis-octadec-11-enoyl-[acyl-carrier protein] (n-C18:1) => 1-octadec-11-enoyl-sn-glycerol 3-phosphate + Acyl carrier protein  (cytosol)
   Genes: WP_068848153.1

68. 1-octadec-7-enoyl-sn-glycerol 3-phosphate O-acyltransferase (n-C18:1), EC 2.3.1.51
   1-octadec-11-enoyl-sn-glycerol 3-phosphate + Cis-octadec-11-enoyl-[acyl-carrier protein] (n-C18:1) => Acyl carrier protein + 1,2-dioctadec-11-enoyl-sn-glycerol 3-phosphate  (cytosol)
   Genes: WP_068854884.1

69. CDP-diacylglycerol synthetase (n-C18:1), EC 2.7.7.41
   CTP + H+ + 1,2-dioctadec-11-enoyl-sn-glycerol 3-phosphate => CDP-1,2-dioctadec-11-enoylglycerol + Diphosphate  (cytosol)
   Genes: WP_068850477.1

70. Phosphatidylglycerol synthase (n-C18:1), EC 2.7.8.5
   CDP-1,2-dioctadec-11-enoylglycerol + Glycerol 3-phosphate => CMP + H+ + Phosphatidylglycerophosphate (dioctadec-11-enoyl, n-C18:1)  (cytosol)
   Genes: WP_068850761.1

71. Phosphatidylglycerol phosphate phosphatase (n-C18:1), EC 3.1.3.27
   H2O + Phosphatidylglycerophosphate (dioctadec-11-enoyl, n-C18:1) => Phosphatidylglycerol (dioctadec-11-enoyl, n-C18:1) + Phosphate  (cytosol)
   Genes: WP_068849550.1

72. Phosphatidylserine syntase (n-C18:1), EC 2.7.8.8
   CDP-1,2-dioctadec-11-enoylglycerol + L-Serine => CMP + H+ + Phosphatidylserine (dioctadec-11-enoyl, n-C18:1)  (cytosol)
   Genes: WP_068849124.1

73. Phosphatidylserine decarboxylase (n-C18:1), EC 4.1.1.65
   H+ + Phosphatidylserine (dioctadec-11-enoyl, n-C18:1) => CO2 + Phosphatidylethanolamine (dioctadec-11-enoyl, n-C18:1)  (cytosol)
   Genes: WP_068853465.1

74. Phosphatidate phosphatase (n-C18:1)
   H2O + 1,2-dioctadec-11-enoyl-sn-glycerol 3-phosphate => 1,2-Diacyl-sn-glycerol (dioctadec-11-enoyl, n-C18:1) + Phosphate  (cytosol)
   Genes: WP_068849550.1

75. Diacylglycerol kinase (n-C18:1)
   1,2-Diacyl-sn-glycerol (dioctadec-11-enoyl, n-C18:1) + ATP => ADP + H+ + 1,2-dioctadec-11-enoyl-sn-glycerol 3-phosphate  (cytosol)
   Genes: WP_068849312.1

76. Lysophospholipase L2 (2-acylglycerophosphoethanolamine, n-C16:0), EC 3.1.1.5
   2-Acyl-sn-glycero-3-phosphoethanolamine (n-C16:0) + H2O => Sn-Glycero-3-phosphoethanolamine + H+ + Hexadecanoate (n-C16:0)  (cytosol)
   Genes: WP_083214027.1

77. Glycerophosphodiester phosphodiesterase (Glycerophosphoethanolamine), EC 3.1.4.46
   Sn-Glycero-3-phosphoethanolamine + H2O => Ethanolamine + Glycerol 3-phosphate + H+  (cytosol)
   Genes: WP_068854469.1

78. 2-acyl-glycerophospho-ethanolamine acyltransferase (n-C16:0), EC 2.3.1.40
   2-Acyl-sn-glycero-3-phosphoethanolamine (n-C16:0) + ATP + Hexadecanoate (n-C16:0) => AMP + Phosphatidylethanolamine (dihexadecanoyl, n-C16:0) + Diphosphate  (cytosol)
   Genes: WP_068854267.1

79. 2-acyl-glycerophospho-glycerol acyltransferase (n-C16:0)
   2-Acyl-sn-glycero-3-phosphoglycerol (n-C16:0) + ATP + Hexadecanoate (n-C16:0) => AMP + Phosphatidylglycerol (dihexadecanoyl, n-C16:0) + Diphosphate  (cytosol)
   Genes: WP_068854267.1

80. Lysophospholipase L2 (2-acylglycerophosphoethanolamine, n-C18:0), EC 3.1.1.5
   2-Acyl-sn-glycero-3-phosphoethanolamine (n-C18:0) + H2O => Sn-Glycero-3-phosphoethanolamine + H+ + Octadecanoate (n-C18:0)  (cytosol)
   Genes: WP_083214027.1

81. 2-acyl-glycerophospho-ethanolamine acyltransferase (n-C18:0), EC 2.3.1.40
   2-Acyl-sn-glycero-3-phosphoethanolamine (n-C18:0) + ATP + Octadecanoate (n-C18:0) => AMP + Phosphatidylethanolamine (dioctadecanoyl, n-C18:0) + Diphosphate  (cytosol)
   Genes: WP_068854267.1

82. 2-acyl-glycerophospho-glycerol acyltransferase (n-C18:0)
   2-Acyl-sn-glycero-3-phosphoglycerol (n-C18:0) + ATP + Octadecanoate (n-C18:0) => AMP + Phosphatidylglycerol (dioctadecanoyl, n-C18:0) + Diphosphate  (cytosol)
   Genes: WP_068854267.1

83. Phosphatidylglycerol phosphate phosphatase (periplasm, n-C14:0), EC 3.1.3.27
   H2O + Phosphatidylglycerophosphate (didodecanoyl, n-C12:0) => Phosphatidylglycerol (didodecanoyl, n-C12:0) + Phosphate  (periplasm)
   Genes: WP_068849550.1

84. Cardiolipin synthase (periplasmic, n-C12:0)
   2 Phosphatidylglycerol (didodecanoyl, n-C12:0) <=> Cardiolipin (tetradodecanoyl, n-C12:0) + Glycerol  (periplasm)
   Genes: WP_068847847.1 or WP_068848041.1 or WP_068854728.1

85. Cardiolipin hydrolase (periplasm, n-C12:0)
   Cardiolipin (tetradodecanoyl, n-C12:0) + H2O => H+ + 1,2-didodecanoyl-sn-glycerol 3-phosphate + Phosphatidylglycerol (didodecanoyl, n-C12:0)  (periplasm)

86. Phospholipase A2 (phosphatidate, n-C12:0) (periplasm), EC 3.1.1.4
   H2O + 1,2-didodecanoyl-sn-glycerol 3-phosphate => 1-dodecanoyl-sn-glycerol 3-phosphate + Dodecanoate (n-C12:0) + H+  (periplasm)
   Genes: WP_068853022.1

87. Lysophospholipase L1 (2-acylglycerophosphotidate, n-C12:0) (periplasm), EC 3.1.1.5
   1-dodecanoyl-sn-glycerol 3-phosphate + H2O => Dodecanoate (n-C12:0) + Glycerol 3-phosphate + H+  (periplasm)
   Genes: WP_068849306.1

88. Phospholipase A1 (phosphatidylglycerol, n-C12:0) (periplasm)
   H2O + Phosphatidylglycerol (didodecanoyl, n-C12:0) => 2-Acyl-sn-glycero-3-phosphoglycerol (n-C12:0) + Dodecanoate (n-C12:0) + H+  (periplasm)
   Genes: WP_068853022.1

89. Phospholipase A2 (phosphatidylglycerol, n-C12:0) (periplasm)
   H2O + Phosphatidylglycerol (didodecanoyl, n-C12:0) => 1-Acyl-sn-glycero-3-phosphoglycerol (n-C12:0) + Dodecanoate (n-C12:0) + H+  (periplasm)
   Genes: WP_068853022.1

90. Lysophospholipase L1 (2-acylglycerophosphoglycerol, n-C12:0) (periplasm)
   1-Acyl-sn-glycero-3-phosphoglycerol (n-C12:0) + H2O => Dodecanoate (n-C12:0) + Glycerophosphoglycerol + H+  (periplasm)
   Genes: WP_068849306.1

91. Glycerophosphodiester phosphodiesterase (Glycerophosphoglycerol), EC 3.1.4.46
   Glycerophosphoglycerol + H2O => Glycerol + Glycerol 3-phosphate + H+  (periplasm)

92. Cardiolipin synthase (periplasmic, n-C14:0)
   2 Phosphatidylglycerol (ditetradecanoyl, n-C14:0) <=> Cardiolipin (tetratetradecanoyl, n-C14:0) + Glycerol  (periplasm)
   Genes: WP_068847847.1 or WP_068848041.1 or WP_068854728.1

93. Cardiolipin hydrolase (periplasm, n-C14:0)
   Cardiolipin (tetratetradecanoyl, n-C14:0) + H2O => H+ + 1,2-ditetradecanoyl-sn-glycerol 3-phosphate + Phosphatidylglycerol (ditetradecanoyl, n-C14:0)  (periplasm)

94. Phospholipase A2 (phosphatidate, n-C14:0) (periplasm), EC 3.1.1.4
   H2O + 1,2-ditetradecanoyl-sn-glycerol 3-phosphate => 1-tetradecanoyl-sn-glycerol 3-phosphate + H+ + Tetradecanoate (n-C14:0)  (periplasm)
   Genes: WP_068853022.1

95. Lysophospholipase L1 (2-acylglycerophosphotidate, n-C14:0) (periplasm), EC 3.1.1.5
   1-tetradecanoyl-sn-glycerol 3-phosphate + H2O => Glycerol 3-phosphate + H+ + Tetradecanoate (n-C14:0)  (periplasm)
   Genes: WP_068849306.1

96. Phospholipase A1 (phosphatidylglycerol, n-C14:0) (periplasm)
   H2O + Phosphatidylglycerol (ditetradecanoyl, n-C14:0) => 2-Acyl-sn-glycero-3-phosphoglycerol (n-C14:0) + H+ + Tetradecanoate (n-C14:0)  (periplasm)
   Genes: WP_068853022.1

97. Phospholipase A2 (phosphatidylglycerol, n-C14:0) (periplasm)
   H2O + Phosphatidylglycerol (ditetradecanoyl, n-C14:0) => 1-Acyl-sn-glycero-3-phosphoglycerol (n-C14:0) + H+ + Tetradecanoate (n-C14:0)  (periplasm)
   Genes: WP_068853022.1

98. Lysophospholipase L1 (2-acylglycerophosphoglycerol, n-C14:0) (periplasm)
   1-Acyl-sn-glycero-3-phosphoglycerol (n-C14:0) + H2O => Glycerophosphoglycerol + H+ + Tetradecanoate (n-C14:0)  (periplasm)
   Genes: WP_068849306.1

99. Cardiolipin synthase (periplasmic, n-C14:1)
   2 Phosphatidylglycerol (ditetradec-7-enoyl, n-C14:1) <=> Cardiolipin (tetratetradec-7-enoyl, n-C14:1) + Glycerol  (periplasm)
   Genes: WP_068847847.1 or WP_068848041.1 or WP_068854728.1

100. Cardiolipin hydrolase (periplasm, n-C14:1)
   Cardiolipin (tetratetradec-7-enoyl, n-C14:1) + H2O => H+ + 1,2-ditetradec-7-enoyl-sn-glycerol 3-phosphate + Phosphatidylglycerol (ditetradec-7-enoyl, n-C14:1)  (periplasm)

101. Phospholipase A2 (phosphatidate, n-C14:1) (periplasm), EC 3.1.1.4
   H2O + 1,2-ditetradec-7-enoyl-sn-glycerol 3-phosphate => 1-tetradec-7-enoyl-sn-glycerol 3-phosphate + H+ + Tetradecenoate (n-C14:1)  (periplasm)
   Genes: WP_068853022.1

102. Lysophospholipase L1 (2-acylglycerophosphotidate, n-C14:1) (periplasm), EC 3.1.1.5
   1-tetradec-7-enoyl-sn-glycerol 3-phosphate + H2O => Glycerol 3-phosphate + H+ + Tetradecenoate (n-C14:1)  (periplasm)
   Genes: WP_068849306.1

103. Phospholipase A1 (phosphatidylglycerol, n-C14:1) (periplasm)
   H2O + Phosphatidylglycerol (ditetradec-7-enoyl, n-C14:1) => 2-Acyl-sn-glycero-3-phosphoglycerol (n-C14:1) + H+ + Tetradecenoate (n-C14:1)  (periplasm)
   Genes: WP_068853022.1

104. Phospholipase A2 (phosphatidylglycerol, n-C14:1) (periplasm)
   H2O + Phosphatidylglycerol (ditetradec-7-enoyl, n-C14:1) => 1-Acyl-sn-glycero-3-phosphoglycerol (n-C14:1) + H+ + Tetradecenoate (n-C14:1)  (periplasm)
   Genes: WP_068853022.1

105. Lysophospholipase L1 (2-acylglycerophosphoglycerol, n-C14:1) (periplasm)
   1-Acyl-sn-glycero-3-phosphoglycerol (n-C14:1) + H2O => Glycerophosphoglycerol + H+ + Tetradecenoate (n-C14:1)  (periplasm)
   Genes: WP_068849306.1

106. Cardiolipin synthase (periplasmic, n-C16:0)
   2 Phosphatidylglycerol (dihexadecanoyl, n-C16:0) <=> Cardiolipin (tetrahexadecanoyl, n-C16:0) + Glycerol  (periplasm)
   Genes: WP_068847847.1 or WP_068848041.1 or WP_068854728.1

107. Cardiolipin hydrolase (periplasm, n-C16:0)
   Cardiolipin (tetrahexadecanoyl, n-C16:0) + H2O => H+ + 1,2-dihexadecanoyl-sn-glycerol 3-phosphate + Phosphatidylglycerol (dihexadecanoyl, n-C16:0)  (periplasm)

108. Phospholipase A2 (phosphatidate, n-C16:0) (periplasm), EC 3.1.1.4
   H2O + 1,2-dihexadecanoyl-sn-glycerol 3-phosphate => 1-hexadecanoyl-sn-glycerol 3-phosphate + H+ + Hexadecanoate (n-C16:0)  (periplasm)
   Genes: WP_068853022.1

109. Lysophospholipase L1 (2-acylglycerophosphotidate, n-C16:0) (periplasm), EC 3.1.1.5
   1-hexadecanoyl-sn-glycerol 3-phosphate + H2O => Glycerol 3-phosphate + H+ + Hexadecanoate (n-C16:0)  (periplasm)
   Genes: WP_068849306.1

110. Phospholipase A1 (phosphatidylglycerol, n-C16:0) (periplasm)
   H2O + Phosphatidylglycerol (dihexadecanoyl, n-C16:0) => 2-Acyl-sn-glycero-3-phosphoglycerol (n-C16:0) + H+ + Hexadecanoate (n-C16:0)  (periplasm)
   Genes: WP_068853022.1

111. Phospholipase A2 (phosphatidylglycerol, n-C16:0) (periplasm)
   H2O + Phosphatidylglycerol (dihexadecanoyl, n-C16:0) => 1-Acyl-sn-glycero-3-phosphoglycerol (n-C16:0) + H+ + Hexadecanoate (n-C16:0)  (periplasm)
   Genes: WP_068853022.1

112. Lysophospholipase L1 (2-acylglycerophosphoglycerol, n-C16:0) (periplasm)
   1-Acyl-sn-glycero-3-phosphoglycerol (n-C16:0) + H2O => Glycerophosphoglycerol + H+ + Hexadecanoate (n-C16:0)  (periplasm)
   Genes: WP_068849306.1

113. Cardiolipin synthase (periplasmic, n-C16:1)
   2 Phosphatidylglycerol (dihexadec-9-enoyl, n-C16:1) <=> Cardiolipin (tetrahexadec-9-enoyl, n-C16:1) + Glycerol  (periplasm)
   Genes: WP_068847847.1 or WP_068848041.1 or WP_068854728.1

114. Cardiolipin hydrolase (periplasm, n-C16:1)
   Cardiolipin (tetrahexadec-9-enoyl, n-C16:1) + H2O => H+ + 1,2-dihexadec-9-enoyl-sn-glycerol 3-phosphate + Phosphatidylglycerol (dihexadec-9-enoyl, n-C16:1)  (periplasm)

115. Phospholipase A2 (phosphatidate, n-C16:1) (periplasm)
   H2O + 1,2-dihexadec-9-enoyl-sn-glycerol 3-phosphate => 1-hexadec-9-enoyl-sn-glycerol 3-phosphate + H+ + Hexadecenoate (n-C16:1)  (periplasm)
   Genes: WP_068853022.1

116. Lysophospholipase L1 (2-acylglycerophosphotidate, n-C16:1) (periplasm)
   1-hexadec-9-enoyl-sn-glycerol 3-phosphate + H2O => Glycerol 3-phosphate + H+ + Hexadecenoate (n-C16:1)  (periplasm)
   Genes: WP_068849306.1

117. Phospholipase A1 (phosphatidylglycerol, n-C16:1) (periplasm)
   H2O + Phosphatidylglycerol (dihexadec-9-enoyl, n-C16:1) => 2-Acyl-sn-glycero-3-phosphoglycerol (n-C16:1) + H+ + Hexadecenoate (n-C16:1)  (periplasm)
   Genes: WP_068853022.1

118. Phospholipase A2 (phosphatidylglycerol, n-C16:1) (periplasm)
   H2O + Phosphatidylglycerol (dihexadec-9-enoyl, n-C16:1) => 1-Acyl-sn-glycero-3-phosphoglycerol (n-C16:1) + H+ + Hexadecenoate (n-C16:1)  (periplasm)
   Genes: WP_068853022.1

119. Lysophospholipase L1 (2-acylglycerophosphoglycerol, n-C16:1) (periplasm)
   1-Acyl-sn-glycero-3-phosphoglycerol (n-C16:1) + H2O => Glycerophosphoglycerol + H+ + Hexadecenoate (n-C16:1)  (periplasm)
   Genes: WP_068849306.1

120. Cardiolipin synthase (periplasmic, n-C18:0)
   2 Phosphatidylglycerol (dioctadecanoyl, n-C18:0) <=> Cardiolipin (tetraoctadecanoyl, n-C18:0) + Glycerol  (periplasm)
   Genes: WP_068847847.1 or WP_068848041.1 or WP_068854728.1

121. Cardiolipin hydrolase (periplasm, n-C18:0)
   Cardiolipin (tetraoctadecanoyl, n-C18:0) + H2O => H+ + 1,2-dioctadecanoyl-sn-glycerol 3-phosphate + Phosphatidylglycerol (dioctadecanoyl, n-C18:0)  (periplasm)

122. Phospholipase A2 (phosphatidate, n-C18:0) (periplasm), EC 3.1.1.4
   H2O + 1,2-dioctadecanoyl-sn-glycerol 3-phosphate => 1-octadecanoyl-sn-glycerol 3-phosphate + H+ + Octadecanoate (n-C18:0)  (periplasm)
   Genes: WP_068853022.1

123. Lysophospholipase L1 (2-acylglycerophosphotidate, n-C18:0) (periplasm), EC 3.1.1.5
   1-octadecanoyl-sn-glycerol 3-phosphate + H2O => Glycerol 3-phosphate + H+ + Octadecanoate (n-C18:0)  (periplasm)
   Genes: WP_068849306.1

124. Phospholipase A1 (phosphatidylglycerol, n-C18:0) (periplasm)
   H2O + Phosphatidylglycerol (dioctadecanoyl, n-C18:0) => 2-Acyl-sn-glycero-3-phosphoglycerol (n-C18:0) + H+ + Octadecanoate (n-C18:0)  (periplasm)
   Genes: WP_068853022.1

125. Phospholipase A2 (phosphatidylglycerol, n-C18:0) (periplasm)
   H2O + Phosphatidylglycerol (dioctadecanoyl, n-C18:0) => 1-Acyl-sn-glycero-3-phosphoglycerol (n-C18:0) + H+ + Octadecanoate (n-C18:0)  (periplasm)
   Genes: WP_068853022.1

126. Lysophospholipase L1 (2-acylglycerophosphoglycerol, n-C18:0) (periplasm)
   1-Acyl-sn-glycero-3-phosphoglycerol (n-C18:0) + H2O => Glycerophosphoglycerol + H+ + Octadecanoate (n-C18:0)  (periplasm)
   Genes: WP_068849306.1

127. Cardiolipin synthase (periplasmic, n-C18:1)
   2 Phosphatidylglycerol (dioctadec-11-enoyl, n-C18:1) <=> Cardiolipin (tetraoctadec-11-enoyl, n-C18:1) + Glycerol  (periplasm)
   Genes: WP_068847847.1 or WP_068848041.1 or WP_068854728.1

128. Cardiolipin hydrolase (periplasm, n-C18:1)
   Cardiolipin (tetraoctadec-11-enoyl, n-C18:1) + H2O => H+ + 1,2-dioctadec-11-enoyl-sn-glycerol 3-phosphate + Phosphatidylglycerol (dioctadec-11-enoyl, n-C18:1)  (periplasm)

129. Phospholipase A2 (phosphatidate, n-C18:1) (periplasm)
   H2O + 1,2-dioctadec-11-enoyl-sn-glycerol 3-phosphate => 1-octadec-11-enoyl-sn-glycerol 3-phosphate + H+ + Octadecenoate (n-C18:1)  (periplasm)
   Genes: WP_068853022.1

130. Lysophospholipase L1 (2-acylglycerophosphotidate, n-C18:1) (periplasm)
   1-octadec-11-enoyl-sn-glycerol 3-phosphate + H2O => Glycerol 3-phosphate + H+ + Octadecenoate (n-C18:1)  (periplasm)
   Genes: WP_068849306.1

131. Phospholipase A1 (phosphatidylglycerol, n-C18:1) (periplasm)
   H2O + Phosphatidylglycerol (dioctadec-11-enoyl, n-C18:1) => 2-Acyl-sn-glycero-3-phosphoglycerol (n-C18:1) + H+ + Octadecenoate (n-C18:1)  (periplasm)
   Genes: WP_068853022.1

132. Phospholipase A2 (phosphatidylglycerol, n-C18:1) (periplasm)
   H2O + Phosphatidylglycerol (dioctadec-11-enoyl, n-C18:1) => 1-Acyl-sn-glycero-3-phosphoglycerol (n-C18:1) + H+ + Octadecenoate (n-C18:1)  (periplasm)
   Genes: WP_068853022.1

133. Lysophospholipase L1 (2-acylglycerophosphoglycerol, n-C18:1) (periplasm)
   1-Acyl-sn-glycero-3-phosphoglycerol (n-C18:1) + H2O => Glycerophosphoglycerol + H+ + Octadecenoate (n-C18:1)  (periplasm)
   Genes: WP_068849306.1

134. Phosphatidylglycerol phosphate phosphatase (periplasm, n-C14:0)
   H2O + Phosphatidylglycerophosphate (ditetradecanoyl, n-C14:0) => Phosphatidylglycerol (ditetradecanoyl, n-C14:0) + Phosphate  (periplasm)
   Genes: WP_068849550.1

135. Phosphatidylglycerol phosphate phosphatase (periplasm, n-C14:1)
   H2O + Phosphatidylglycerophosphate (ditetradec-7-enoyl, n-C14:1) => Phosphatidylglycerol (ditetradec-7-enoyl, n-C14:1) + Phosphate  (periplasm)
   Genes: WP_068849550.1

136. Phosphatidylglycerol phosphate phosphatase (periplasm, n-C16:0), EC 3.1.3.27
   H2O + Phosphatidylglycerophosphate (dihexadecanoyl, n-C16:0) => Phosphatidylglycerol (dihexadecanoyl, n-C16:0) + Phosphate  (periplasm)
   Genes: WP_068849550.1

137. Phosphatidylglycerol phosphate phosphatase (periplasm, n-C16:1), EC 3.1.3.27
   H2O + Phosphatidylglycerophosphate (dihexadec-9-enoyl, n-C16:1) => Phosphatidylglycerol (dihexadec-9-enoyl, n-C16:1) + Phosphate  (periplasm)
   Genes: WP_068849550.1

138. Phosphatidylglycerol phosphate phosphatase (periplasm, n-C18:0), EC 3.1.3.27
   H2O + Phosphatidylglycerophosphate (dioctadecanoyl, n-C18:0) => Phosphatidylglycerol (dioctadecanoyl, n-C18:0) + Phosphate  (periplasm)
   Genes: WP_068849550.1

139. Phosphatidylglycerol phosphate phosphatase (periplasm, n-C18:1), EC 3.1.3.27
   H2O + Phosphatidylglycerophosphate (dioctadec-11-enoyl, n-C18:1) => Phosphatidylglycerol (dioctadec-11-enoyl, n-C18:1) + Phosphate  (periplasm)
   Genes: WP_068849550.1

140. Phospholipase A1 (phosphatidylethanolamine, n-C12:0) (periplasm)
   H2O + Phosphatidylethanolamine (didodecanoyl, n-C12:0) => 2-Acyl-sn-glycero-3-phosphoethanolamine (n-C12:0) + Dodecanoate (n-C12:0) + H+  (periplasm)
   Genes: WP_068853022.1

141. Phospholipase A1 (phosphatidylethanolamine, n-C14:0) (periplasm)
   H2O + Phosphatidylethanolamine (ditetradecanoyl, n-C14:0) => 2-Acyl-sn-glycero-3-phosphoethanolamine (n-C14:0) + H+ + Tetradecanoate (n-C14:0)  (periplasm)
   Genes: WP_068853022.1

142. Phospholipase A1 (phosphatidylethanolamine, n-C14:1) (periplasm)
   H2O + Phosphatidylethanolamine (ditetradec-7-enoyl, n-C14:1) => 2-Acyl-sn-glycero-3-phosphoethanolamine (n-C14:1) + H+ + Tetradecenoate (n-C14:1)  (periplasm)
   Genes: WP_068853022.1

143. Phospholipase A1 (phosphatidylethanolamine, n-C16:0) (periplasm), EC 3.1.1.32
   H2O + Phosphatidylethanolamine (dihexadecanoyl, n-C16:0) => 2-Acyl-sn-glycero-3-phosphoethanolamine (n-C16:0) + H+ + Hexadecanoate (n-C16:0)  (periplasm)
   Genes: WP_068853022.1

144. Phospholipase A1 (phosphatidylethanolamine, n-C16:1) (periplasm)
   H2O + Phosphatidylethanolamine (dihexadec-9enoyl, n-C16:1) => 2-Acyl-sn-glycero-3-phosphoethanolamine (n-C16:1) + H+ + Hexadecenoate (n-C16:1)  (periplasm)
   Genes: WP_068853022.1

145. Phospholipase A1 (phosphatidylethanolamine, n-C18:0) (periplasm), EC 3.1.1.32
   H2O + Phosphatidylethanolamine (dioctadecanoyl, n-C18:0) => 2-Acyl-sn-glycero-3-phosphoethanolamine (n-C18:0) + H+ + Octadecanoate (n-C18:0)  (periplasm)
   Genes: WP_068853022.1

146. Phospholipase A1 (phosphatidylethanolamine, n-C18:1) (periplasm)
   H2O + Phosphatidylethanolamine (dioctadec-11-enoyl, n-C18:1) => 2-Acyl-sn-glycero-3-phosphoethanolamine (n-C18:1) + H+ + Octadecenoate (n-C18:1)  (periplasm)
   Genes: WP_068853022.1

147. Phospholipase A2 (phosphatidylethanolamine, n-C12:0) (periplasm)
   H2O + Phosphatidylethanolamine (didodecanoyl, n-C12:0) => 1-Acyl-sn-glycero-3-phosphoethanolamine (n-C12:0) + Dodecanoate (n-C12:0) + H+  (periplasm)
   Genes: WP_068853022.1

148. Lysophospholipase L1 (2-acylglycerophosphoethanolamine, n-C12:0) (periplasm)
   1-Acyl-sn-glycero-3-phosphoethanolamine (n-C12:0) + H2O => Dodecanoate (n-C12:0) + Sn-Glycero-3-phosphoethanolamine + H+  (periplasm)
   Genes: WP_068849306.1

149. Phospholipase A2 (phosphatidylethanolamine, n-C14:0) (periplasm)
   H2O + Phosphatidylethanolamine (ditetradecanoyl, n-C14:0) => 1-Acyl-sn-glycero-3-phosphoethanolamine (n-C14:0) + H+ + Tetradecanoate (n-C14:0)  (periplasm)
   Genes: WP_068853022.1

150. Lysophospholipase L1 (2-acylglycerophosphoethanolamine, n-C14:0) (periplasm)
   1-Acyl-sn-glycero-3-phosphoethanolamine (n-C14:0) + H2O => Sn-Glycero-3-phosphoethanolamine + H+ + Tetradecanoate (n-C14:0)  (periplasm)
   Genes: WP_068849306.1

151. Phospholipase A2 (phosphatidylethanolamine, n-C14:1) (periplasm)
   H2O + Phosphatidylethanolamine (ditetradec-7-enoyl, n-C14:1) => 1-Acyl-sn-glycero-3-phosphoethanolamine (n-C14:1) + H+ + Tetradecenoate (n-C14:1)  (periplasm)
   Genes: WP_068853022.1

152. Lysophospholipase L1 (2-acylglycerophosphoethanolamine, n-C14:1) (periplasm)
   1-Acyl-sn-glycero-3-phosphoethanolamine (n-C14:1) + H2O => Sn-Glycero-3-phosphoethanolamine + H+ + Tetradecenoate (n-C14:1)  (periplasm)
   Genes: WP_068849306.1

153. Phospholipase A2 (phosphatidylethanolamine, n-C16:0) (periplasm)
   H2O + Phosphatidylethanolamine (dihexadecanoyl, n-C16:0) => 1-Acyl-sn-glycero-3-phosphoethanolamine (n-C16:0) + H+ + Hexadecanoate (n-C16:0)  (periplasm)
   Genes: WP_068853022.1

154. Lysophospholipase L1 (2-acylglycerophosphoethanolamine, n-C16:0) (periplasm)
   1-Acyl-sn-glycero-3-phosphoethanolamine (n-C16:0) + H2O => Sn-Glycero-3-phosphoethanolamine + H+ + Hexadecanoate (n-C16:0)  (periplasm)
   Genes: WP_068849306.1

155. Phospholipase A2 (phosphatidylethanolamine, n-C16:1) (periplasm)
   H2O + Phosphatidylethanolamine (dihexadec-9enoyl, n-C16:1) => 1-Acyl-sn-glycero-3-phosphoethanolamine (n-C16:1) + H+ + Hexadecenoate (n-C16:1)  (periplasm)
   Genes: WP_068853022.1

156. Lysophospholipase L1 (2-acylglycerophosphoethanolamine, n-C16:1) (periplasm)
   1-Acyl-sn-glycero-3-phosphoethanolamine (n-C16:1) + H2O => Sn-Glycero-3-phosphoethanolamine + H+ + Hexadecenoate (n-C16:1)  (periplasm)
   Genes: WP_068849306.1

157. Phospholipase A2 (phosphatidylethanolamine, n-C18:0) (periplasm)
   H2O + Phosphatidylethanolamine (dioctadecanoyl, n-C18:0) => 1-Acyl-sn-glycero-3-phosphoethanolamine (n-C18:0) + H+ + Octadecanoate (n-C18:0)  (periplasm)
   Genes: WP_068853022.1

158. Lysophospholipase L1 (2-acylglycerophosphoethanolamine, n-C18:0) (periplasm)
   1-Acyl-sn-glycero-3-phosphoethanolamine (n-C18:0) + H2O => Sn-Glycero-3-phosphoethanolamine + H+ + Octadecanoate (n-C18:0)  (periplasm)
   Genes: WP_068849306.1

159. Phospholipase A2 (phosphatidylethanolamine, n-C18:1) (periplasm)
   H2O + Phosphatidylethanolamine (dioctadec-11-enoyl, n-C18:1) => 1-Acyl-sn-glycero-3-phosphoethanolamine (n-C18:1) + H+ + Octadecenoate (n-C18:1)  (periplasm)
   Genes: WP_068853022.1

160. Lysophospholipase L1 (2-acylglycerophosphoethanolamine, n-C18:1) (periplasm)
   1-Acyl-sn-glycero-3-phosphoethanolamine (n-C18:1) + H2O => Sn-Glycero-3-phosphoethanolamine + H+ + Octadecenoate (n-C18:1)  (periplasm)
   Genes: WP_068849306.1

161. Sulfite reductase
   5 H+ + 3 NADH + Sulfite => 3 H2O + Hydrogen sulfide + 3 NAD+  (cytosol)

Genes: WP_068854267.1, WP_068854884.1, WP_068847847.1, WP_068848041.1, WP_068854728.1, WP_068849312.1, WP_068850477.1, WP_068848153.1, WP_068848280.1, WP_068854469.1, WP_068849306.1, WP_083214027.1, WP_068849550.1, WP_068854493.1, WP_068850761.1, WP_068853022.1, WP_068853465.1, WP_068849124.1

Subsystem: Glycerophospholipid metabolism